Pathway: Metabolic pathways - Gordonia insulae (part 2 of 10)
KEGG pathway gom01100
Organism: Gordonia insulae (Prokaryotes > Bacteria > Actinomycetota > Gordonia)
Derived from the reference map by orthology, which does not show that the pathway is active here.

## Tetrahydrofolate biosynthesis, GTP => THF (module M00126, complete in this genome)
3) 2,5-Diaminopyrimidine nucleoside triphosphate <=> 2,5-Diamino-6-(5'-triphosphoryl-3',4'-trihydroxy-2'-oxopentyl)-amino-4-oxopyrimidine (R05048, EC 3.5.4.16). Catalysed by GTP cyclohydrolase IA: folE.
4) 2,5-Diamino-6-(5'-triphosphoryl-3',4'-trihydroxy-2'-oxopentyl)-amino-4-oxopyrimidine <=> 7,8-Dihydroneopterin 3'-triphosphate. 7,8-Dihydroneopterin 3'-triphosphate + H2O <=> 2,5-Diamino-6-(5'-triphosphoryl-3',4'-trihydroxy-2'-oxopentyl)-amino-4-oxopyrimidine (R04639, EC 3.5.4.16). Catalysed by GTP cyclohydrolase IA: folE.
5) 7,8-Dihydroneopterin 3'-triphosphate <=> Dihydroneopterin phosphate. Reaction R04638. No gene is listed for this step.
6) Dihydroneopterin phosphate <=> 7,8-Dihydroneopterin. Reaction R04621. No gene is listed for this step.
  Alternative to steps 5-6: 7,8-Dihydroneopterin 3'-triphosphate <=> 7,8-Dihydroneopterin. 7,8-Dihydroneopterin 3'-triphosphate + 3 H2O <=> 7,8-Dihydroneopterin + 3 Orthophosphate (R04620, EC 3.1.3.1). Catalysed by alkaline phosphatase D: pld (D7316_00706), phoD (D7316_01583).
7) 7,8-Dihydroneopterin <=> 6-(Hydroxymethyl)-7,8-dihydropterin. 7,8-Dihydroneopterin <=> Glycolaldehyde + 6-(Hydroxymethyl)-7,8-dihydropterin (R03504, EC 4.1.2.25). Catalysed by 7,8-dihydroneopterin aldolase/epimerase/oxygenase: folB (D7316_04473).
8) 6-(Hydroxymethyl)-7,8-dihydropterin <=> 6-Hydroxymethyl-7,8-dihydropterin diphosphate. ATP + 6-(Hydroxymethyl)-7,8-dihydropterin <=> AMP + 6-Hydroxymethyl-7,8-dihydropterin diphosphate (R03503, EC 2.7.6.3). Catalysed by 2-amino-4-hydroxy-6-hydroxymethyldihydropteridine diphosphokinase: folK (D7316_04474).
9) From the product of step 7: 6-(Hydroxymethyl)-7,8-dihydropterin <=> Dihydropteroate. 6-(Hydroxymethyl)-7,8-dihydropterin + 4-Aminobenzoate <=> Dihydropteroate + H2O (R03066, EC 2.5.1.15). Catalysed by dihydropteroate synthase: folP1 (D7316_04472).
10) From the product of step 8: 6-Hydroxymethyl-7,8-dihydropterin diphosphate <=> Dihydropteroate. 6-Hydroxymethyl-7,8-dihydropterin diphosphate + 4-Aminobenzoate <=> Diphosphate + Dihydropteroate (R03067, EC 2.5.1.15). Catalysed by dihydropteroate synthase: folP1.
11) Dihydropteroate <=> Dihydrofolate. ATP + Dihydropteroate + L-Glutamate <=> ADP + Orthophosphate + Dihydrofolate (R02237, EC 6.3.2.12, 6.3.2.17). Catalysed by dihydrofolate synthase / folylpolyglutamate synthase: folC (D7316_00567).
12) Dihydrofolate <=> Tetrahydrofolate. Tetrahydrofolate + NAD+ <=> Dihydrofolate + NADH + H+ (R00936, EC 1.5.1.3). Catalysed by dihydrofolate reductase: folA_1 (D7316_00699). Alternatively: Tetrahydrofolate + NADP+ <=> Dihydrofolate + NADPH + H+ (R00939, EC 1.5.1.3). Catalysed by dihydrofolate reductase: folA_1.

## De novo purine biosynthesis, PRPP + glutamine => IMP (module M00048, complete in this genome)
1) 5-Phospho-alpha-D-ribose 1-diphosphate + L-Glutamine <=> 5-Phosphoribosylamine. 5-Phosphoribosylamine + Diphosphate + L-Glutamate <=> L-Glutamine + 5-Phospho-alpha-D-ribose 1-diphosphate + H2O (R01072, EC 2.4.2.14). Catalysed by amidophosphoribosyltransferase: purF (D7316_02335).
2) 5-Phosphoribosylamine <=> 5'-Phosphoribosylglycinamide. ATP + 5-Phosphoribosylamine + Glycine <=> ADP + Orthophosphate + 5'-Phosphoribosylglycinamide (R04144, EC 6.3.4.13). Catalysed by phosphoribosylamine---glycine ligase: purD (D7316_02677).
3) 5'-Phosphoribosylglycinamide <=> 5'-Phosphoribosyl-N-formylglycinamide. 10-Formyltetrahydrofolate + 5'-Phosphoribosylglycinamide <=> Tetrahydrofolate + 5'-Phosphoribosyl-N-formylglycinamide (R04325, EC 2.1.2.2). Catalysed by phosphoribosylglycinamide formyltransferase 1: purN (D7316_01855). Alternatively: Formate + ATP + 5'-Phosphoribosylglycinamide <=> ADP + Orthophosphate + 5'-Phosphoribosyl-N-formylglycinamide (R06974, EC 6.3.1.21). Catalysed by phosphoribosylglycinamide formyltransferase 2: purT (D7316_04443).
4) 5'-Phosphoribosyl-N-formylglycinamide <=> 2-(Formamido)-N1-(5'-phosphoribosyl)acetamidine. ATP + 5'-Phosphoribosyl-N-formylglycinamide + L-Glutamine + H2O <=> ADP + Orthophosphate + 2-(Formamido)-N1-(5'-phosphoribosyl)acetamidine + L-Glutamate (R04463, EC 6.3.5.3). Catalysed by phosphoribosylformylglycinamidine synthase subunit PurS: purS (D7316_02662); phosphoribosylformylglycinamidine synthase subunit PurQ / glutaminase: purQ (D7316_02661); phosphoribosylformylglycinamidine synthase subunit PurL: purL (D7316_02419).
5) 2-(Formamido)-N1-(5'-phosphoribosyl)acetamidine <=> Aminoimidazole ribotide. ATP + 2-(Formamido)-N1-(5'-phosphoribosyl)acetamidine <=> ADP + Orthophosphate + Aminoimidazole ribotide (R04208, EC 6.3.3.1). Catalysed by phosphoribosylformylglycinamidine cyclo-ligase: purM (D7316_02334).
6) Aminoimidazole ribotide <=> 5-Carboxyamino-1-(5-phospho-D-ribosyl)imidazole. ATP + Aminoimidazole ribotide + HCO3- <=> ADP + Orthophosphate + 5-Carboxyamino-1-(5-phospho-D-ribosyl)imidazole (R07404, EC 6.3.4.18). Catalysed by 5-(carboxyamino)imidazole ribonucleotide synthase: purK (D7316_01418).
7) 5-Carboxyamino-1-(5-phospho-D-ribosyl)imidazole <=> 1-(5-Phospho-D-ribosyl)-5-amino-4-imidazolecarboxylate (R07405, EC 5.4.99.18). Catalysed by 5-(carboxyamino)imidazole ribonucleotide mutase: purE (D7316_01417).
8) 1-(5-Phospho-D-ribosyl)-5-amino-4-imidazolecarboxylate <=> 1-(5'-Phosphoribosyl)-5-amino-4-(N-succinocarboxamide)-imidazole. ATP + 1-(5-Phospho-D-ribosyl)-5-amino-4-imidazolecarboxylate + L-Aspartate <=> ADP + Orthophosphate + 1-(5'-Phosphoribosyl)-5-amino-4-(N-succinocarboxamide)-imidazole (R04591, EC 6.3.2.6). Catalysed by phosphoribosylaminoimidazole-succinocarboxamide synthase: purC (D7316_02667).
9) 1-(5'-Phosphoribosyl)-5-amino-4-(N-succinocarboxamide)-imidazole <=> 1-(5'-Phosphoribosyl)-5-amino-4-imidazolecarboxamide. 1-(5'-Phosphoribosyl)-5-amino-4-(N-succinocarboxamide)-imidazole <=> Fumarate + 1-(5'-Phosphoribosyl)-5-amino-4-imidazolecarboxamide (R04559, EC 4.3.2.2). Catalysed by adenylosuccinate lyase: purB (D7316_02669).
10) 1-(5'-Phosphoribosyl)-5-amino-4-imidazolecarboxamide <=> 1-(5'-Phosphoribosyl)-5-formamido-4-imidazolecarboxamide. 10-Formyltetrahydrofolate + 1-(5'-Phosphoribosyl)-5-amino-4-imidazolecarboxamide <=> Tetrahydrofolate + 1-(5'-Phosphoribosyl)-5-formamido-4-imidazolecarboxamide (R04560, EC 2.1.2.3). Catalysed by phosphoribosylaminoimidazolecarboxamide formyltransferase / IMP cyclohydrolase: purH (D7316_01854).
11) 1-(5'-Phosphoribosyl)-5-formamido-4-imidazolecarboxamide <=> IMP. IMP + H2O <=> 1-(5'-Phosphoribosyl)-5-formamido-4-imidazolecarboxamide (R01127, EC 3.5.4.10). Catalysed by phosphoribosylaminoimidazolecarboxamide formyltransferase / IMP cyclohydrolase: purH.

## Pentose phosphate pathway (Pentose phosphate cycle) (module M00004, complete in this genome)
1) beta-D-Glucose 6-phosphate <=> D-Glucono-1,5-lactone 6-phosphate. beta-D-Glucose 6-phosphate + NADP+ <=> D-Glucono-1,5-lactone 6-phosphate + NADPH + H+ (R02736, EC 1.1.1.363, 1.1.1.49). Catalysed by glucose-6-phosphate 1-dehydrogenase: zwf2 (D7316_00894), zwf (D7316_04215). Alternatively: beta-D-Glucose 6-phosphate + NAD+ <=> D-Glucono-1,5-lactone 6-phosphate + NADH + H+ (R10907, EC 1.1.1.363). Catalysed by glucose-6-phosphate 1-dehydrogenase: zwf2, zwf.
2) D-Glucono-1,5-lactone 6-phosphate <=> 6-Phospho-D-gluconate. D-Glucono-1,5-lactone 6-phosphate + H2O <=> 6-Phospho-D-gluconate (R02035, EC 3.1.1.31). Catalysed by 6-phosphogluconolactonase: pgl (D7316_00892).
3) 6-Phospho-D-gluconate <=> D-Ribulose 5-phosphate. 6-Phospho-D-gluconate + NADP+ <=> D-Ribulose 5-phosphate + CO2 + NADPH + H+ (R01528, EC 1.1.1.44). Catalysed by 6-phosphogluconate dehydrogenase: gndA (D7316_01244), D7316_03637. Alternatively: 6-Phospho-D-gluconate + NAD+ <=> D-Ribulose 5-phosphate + CO2 + NADH + H+ (R10221, EC 1.1.1.343). Catalysed by 6-phosphogluconate dehydrogenase: gndA, D7316_03637.
4) D-Ribulose 5-phosphate <=> D-Xylulose 5-phosphate (R01529, EC 5.1.3.1). Catalysed by ribulose-phosphate 3-epimerase: rpe (D7316_00876).
5) From the product of step 3: D-Ribulose 5-phosphate <=> D-Ribose 5-phosphate. D-Ribose 5-phosphate <=> D-Ribulose 5-phosphate (R01056, EC 5.3.1.6). Catalysed by ribose 5-phosphate isomerase B: rpiB (D7316_00551).
6) D-Ribose 5-phosphate + D-Xylulose 5-phosphate <=> Sedoheptulose 7-phosphate + D-Glyceraldehyde 3-phosphate. Sedoheptulose 7-phosphate + D-Glyceraldehyde 3-phosphate <=> D-Ribose 5-phosphate + D-Xylulose 5-phosphate (R01641, EC 2.2.1.1). Catalysed by transketolase: tkt (D7316_00896).
7) Sedoheptulose 7-phosphate + D-Glyceraldehyde 3-phosphate <=> D-Erythrose 4-phosphate + D-Fructose 6-phosphate (R08575, EC 2.2.1.2). Catalysed by transaldolase: tal (D7316_00895).
8) D-Erythrose 4-phosphate + D-Xylulose 5-phosphate <=> D-Fructose 6-phosphate + D-Glyceraldehyde 3-phosphate. D-Fructose 6-phosphate + D-Glyceraldehyde 3-phosphate <=> D-Erythrose 4-phosphate + D-Xylulose 5-phosphate (R01067, EC 2.2.1.1). Catalysed by transketolase: tkt.
9) D-Fructose 6-phosphate <=> alpha-D-Glucose 6-phosphate. alpha-D-Glucose 6-phosphate <=> D-Fructose 6-phosphate (R13199, EC 5.3.1.9). Catalysed by glucose-6-phosphate isomerase: pgi (D7316_01880).
10) alpha-D-Glucose 6-phosphate <=> beta-D-Glucose 6-phosphate (R02739, EC 5.1.3.15, 5.3.1.9). Catalysed by glucose-6-phosphate 1-epimerase: yeaD (D7316_00792); glucose-6-phosphate isomerase: pgi.

## Valine/isoleucine biosynthesis, pyruvate => valine / 2-oxobutanoate => isoleucine (module M00019, complete in this genome)
1) Pyruvate <=> (S)-2-Acetolactate. (S)-2-Acetolactate + CO2 <=> 2 Pyruvate (R00226, EC 2.2.1.6). Catalysed by acetolactate synthase I/II/III large subunit: ilvB (D7316_00926), xsc_1 (D7316_01711), ilvG (D7316_01887), aruI (D7316_03936), ilvB1 (D7316_05460); acetolactate synthase I/III small subunit: ilvH (D7316_05461).
2) (S)-2-Acetolactate <=> 3-Hydroxy-3-methyl-2-oxobutanoic acid (R05071, EC 1.1.1.86). Catalysed by ketol-acid reductoisomerase: ilvC (D7316_05462).
3) 3-Hydroxy-3-methyl-2-oxobutanoic acid => (R)-2,3-Dihydroxy-3-methylbutanoate. (R)-2,3-Dihydroxy-3-methylbutanoate + NADP+ <=> 3-Hydroxy-3-methyl-2-oxobutanoic acid + NADPH + H+ (R04440, EC 1.1.1.86). Catalysed by ketol-acid reductoisomerase: ilvC.
  Alternative to steps 2-3: (S)-2-Acetolactate => (R)-2,3-Dihydroxy-3-methylbutanoate. (R)-2,3-Dihydroxy-3-methylbutanoate + NADP+ <=> (S)-2-Acetolactate + NADPH + H+ (R04439, EC 1.1.1.86). Catalysed by ketol-acid reductoisomerase: ilvC.
4) (R)-2,3-Dihydroxy-3-methylbutanoate <=> 3-Methyl-2-oxobutanoic acid. (R)-2,3-Dihydroxy-3-methylbutanoate <=> 3-Methyl-2-oxobutanoic acid + H2O (R04441, EC 4.2.1.9). Catalysed by dihydroxy-acid dehydratase: ilvD_1 (D7316_01183), ilvD_3 (D7316_05456).
5) 3-Methyl-2-oxobutanoic acid <=> L-Valine. L-Valine + 2-Oxoglutarate <=> 3-Methyl-2-oxobutanoic acid + L-Glutamate (R01214, EC 2.6.1.42). Catalysed by branched-chain amino acid aminotransferase: ilvE (D7316_00218).
6) New starting compound: 2-Oxobutanoate <=> (S)-2-Aceto-2-hydroxybutanoate. Pyruvate + 2-Oxobutanoate <=> (S)-2-Aceto-2-hydroxybutanoate + CO2 (R08648, EC 2.2.1.6). Catalysed by acetolactate synthase I/II/III large subunit: ilvB, xsc_1, ilvG, aruI, ilvB1; acetolactate synthase I/III small subunit: ilvH.
7) (S)-2-Aceto-2-hydroxybutanoate <=> (R)-3-Hydroxy-3-methyl-2-oxopentanoate (R05069, EC 1.1.1.86). Catalysed by ketol-acid reductoisomerase: ilvC.
8) (R)-3-Hydroxy-3-methyl-2-oxopentanoate => (R)-2,3-Dihydroxy-3-methylpentanoate. (R)-2,3-Dihydroxy-3-methylpentanoate + NADP+ <=> (R)-3-Hydroxy-3-methyl-2-oxopentanoate + NADPH + H+ (R05068, EC 1.1.1.86). Catalysed by ketol-acid reductoisomerase: ilvC.
9) (R)-2,3-Dihydroxy-3-methylpentanoate <=> (S)-3-Methyl-2-oxopentanoic acid. (R)-2,3-Dihydroxy-3-methylpentanoate <=> (S)-3-Methyl-2-oxopentanoic acid + H2O (R05070, EC 4.2.1.9). Catalysed by dihydroxy-acid dehydratase: ilvD_1, ilvD_3.
10) (S)-3-Methyl-2-oxopentanoic acid <=> L-Isoleucine. L-Isoleucine + 2-Oxoglutarate <=> (S)-3-Methyl-2-oxopentanoic acid + L-Glutamate (R02199, EC 2.6.1.42). Catalysed by branched-chain amino acid aminotransferase: ilvE.

## Glycolysis (Embden-Meyerhof pathway), glucose => pyruvate (module M00001, complete in this genome)
1) alpha-D-Glucose <=> alpha-D-Glucose 6-phosphate. ATP + alpha-D-Glucose <=> ADP + alpha-D-Glucose 6-phosphate (R01786, EC 2.7.1.2). Catalysed by glucokinase: glkA (D7316_00248). Alternatively: Polyphosphate + alpha-D-Glucose <=> Polyphosphate + alpha-D-Glucose 6-phosphate (R02189, EC 2.7.1.63). Catalysed by polyphosphate glucokinase: ppgK (D7316_00767).
2) alpha-D-Glucose 6-phosphate <=> D-Fructose 6-phosphate. Reaction R13199 (pgi), as in step 9 of module M00004.
3) D-Fructose 6-phosphate <=> D-Fructose 1,6-bisphosphate. ATP + D-Fructose 6-phosphate <=> ADP + D-Fructose 1,6-bisphosphate (R00756, EC 2.7.1.11). Catalysed by ATP-dependent phosphofructokinase / diphosphate-dependent phosphofructokinase: pfp (D7316_05449).
4) D-Fructose 1,6-bisphosphate <=> Glycerone phosphate + D-Glyceraldehyde 3-phosphate (R01068, EC 4.1.2.13). Catalysed by fructose-bisphosphate aldolase, class II: fba (D7316_04430).
5) Glycerone phosphate <=> D-Glyceraldehyde 3-phosphate. D-Glyceraldehyde 3-phosphate <=> Glycerone phosphate (R01015, EC 5.3.1.1). Catalysed by triosephosphate isomerase (TIM): tpiA (D7316_00888).
6) D-Glyceraldehyde 3-phosphate <=> 3-Phospho-D-glyceroyl phosphate. D-Glyceraldehyde 3-phosphate + Orthophosphate + NAD+ <=> 3-Phospho-D-glyceroyl phosphate + NADH + H+ (R01061, EC 1.2.1.12). Catalysed by glyceraldehyde 3-phosphate dehydrogenase (phosphorylating): gapA (D7316_00886).
7) 3-Phospho-D-glyceroyl phosphate <=> 3-Phospho-D-glycerate. ATP + 3-Phospho-D-glycerate <=> ADP + 3-Phospho-D-glyceroyl phosphate (R01512, EC 2.7.2.3). Catalysed by phosphoglycerate kinase: pgk (D7316_00887).
8) 3-Phospho-D-glycerate <=> 2-Phospho-D-glycerate. 2-Phospho-D-glycerate <=> 3-Phospho-D-glycerate (R01518, EC 5.4.2.11). Catalysed by 2,3-bisphosphoglycerate-dependent phosphoglycerate mutase: gpmA_1 (D7316_04580).
9) 2-Phospho-D-glycerate <=> Phosphoenolpyruvate. 2-Phospho-D-glycerate <=> Phosphoenolpyruvate + H2O (R00658, EC 4.2.1.11). Catalysed by enolase 1/2/3: eno_1 (D7316_01683), eno_2 (D7316_02831).
10) Phosphoenolpyruvate <=> Pyruvate. ATP + Pyruvate <=> ADP + Phosphoenolpyruvate (R00200, EC 2.7.1.40). Catalysed by pyruvate kinase: pyk (D7316_00347).

## Lysine biosynthesis, succinyl-DAP pathway, aspartate => lysine (module M00016, complete in this genome)
1) L-Aspartate <=> 4-Phospho-L-aspartate. ATP + L-Aspartate <=> ADP + 4-Phospho-L-aspartate (R00480, EC 2.7.2.4). Catalysed by aspartate kinase: ask (D7316_03990).
2) 4-Phospho-L-aspartate <=> L-Aspartate 4-semialdehyde. L-Aspartate 4-semialdehyde + Orthophosphate + NADP+ <=> 4-Phospho-L-aspartate + NADPH + H+ (R02291, EC 1.2.1.11). Catalysed by aspartate-semialdehyde dehydrogenase: asd (D7316_03991).
3) L-Aspartate 4-semialdehyde <=> (2S,4S)-4-Hydroxy-2,3,4,5-tetrahydrodipicolinate. L-Aspartate 4-semialdehyde + Pyruvate <=> (2S,4S)-4-Hydroxy-2,3,4,5-tetrahydrodipicolinate + H2O (R10147, EC 4.3.3.7). Catalysed by 4-hydroxy-tetrahydrodipicolinate synthase: dapA (D7316_00709).
4) (2S,4S)-4-Hydroxy-2,3,4,5-tetrahydrodipicolinate <=> 2,3,4,5-Tetrahydrodipicolinate. 2,3,4,5-Tetrahydrodipicolinate + NAD+ + H2O <=> (2S,4S)-4-Hydroxy-2,3,4,5-tetrahydrodipicolinate + NADH + H+ (R04198, EC 1.17.1.8). Catalysed by 4-hydroxy-tetrahydrodipicolinate reductase: dapB (D7316_00687), D7316_03107. Alternatively: 2,3,4,5-Tetrahydrodipicolinate + NADP+ + H2O <=> (2S,4S)-4-Hydroxy-2,3,4,5-tetrahydrodipicolinate + NADPH + H+ (R04199, EC 1.17.1.8). Catalysed by 4-hydroxy-tetrahydrodipicolinate reductase: dapB, D7316_03107.
5) 2,3,4,5-Tetrahydrodipicolinate <=> N-Succinyl-2-L-amino-6-oxoheptanedioate. Succinyl-CoA + 2,3,4,5-Tetrahydrodipicolinate + H2O <=> CoA + N-Succinyl-2-L-amino-6-oxoheptanedioate (R04365, EC 2.3.1.117). Catalysed by 2,3,4,5-tetrahydropyridine-2,6-dicarboxylate N-succinyltransferase: dapD (D7316_05368).
6) N-Succinyl-2-L-amino-6-oxoheptanedioate <=> N-Succinyl-LL-2,6-diaminoheptanedioate. N-Succinyl-LL-2,6-diaminoheptanedioate + 2-Oxoglutarate <=> N-Succinyl-2-L-amino-6-oxoheptanedioate + L-Glutamate (R04475, EC 2.6.1.17). Catalysed by acetylornithine/N-succinyldiaminopimelate aminotransferase: argD (D7316_00439); N-succinyldiaminopimelate aminotransferase: dapC (D7316_02208).
7) N-Succinyl-LL-2,6-diaminoheptanedioate <=> LL-2,6-Diaminoheptanedioate. N-Succinyl-LL-2,6-diaminoheptanedioate + H2O <=> Succinate + LL-2,6-Diaminoheptanedioate (R02734, EC 3.5.1.18). Catalysed by succinyl-diaminopimelate desuccinylase: argE (D7316_04407), dapE (D7316_05374).
8) LL-2,6-Diaminoheptanedioate <=> meso-2,6-Diaminoheptanedioate (R02735, EC 5.1.1.7). Catalysed by diaminopimelate epimerase: dapF (D7316_00736).
9) meso-2,6-Diaminoheptanedioate <=> L-Lysine. meso-2,6-Diaminoheptanedioate <=> L-Lysine + CO2 (R00451, EC 4.1.1.20). Catalysed by diaminopimelate decarboxylase: lysA_1 (D7316_01357), lysA_2 (D7316_02854).

## Methionine biosynthesis, aspartate => homoserine => methionine (module M00017, complete in this genome)
1) L-Aspartate <=> 4-Phospho-L-aspartate. Reaction R00480 (ask), as in step 1 of module M00016.
2) 4-Phospho-L-aspartate <=> L-Aspartate 4-semialdehyde. Reaction R02291 (asd), as in step 2 of module M00016.
3) L-Aspartate 4-semialdehyde <=> L-Homoserine. L-Homoserine + NAD+ <=> L-Aspartate 4-semialdehyde + NADH + H+ (R01773, EC 1.1.1.3). Catalysed by homoserine dehydrogenase: hom (D7316_01356). Alternatively: L-Homoserine + NADP+ <=> L-Aspartate 4-semialdehyde + NADPH + H+ (R01775, EC 1.1.1.3). Catalysed by homoserine dehydrogenase: hom.
4) L-Homoserine <=> O-Succinyl-L-homoserine. Succinyl-CoA + L-Homoserine <=> CoA + O-Succinyl-L-homoserine (R01777, EC 2.3.1.46). Catalysed by homoserine O-acetyltransferase/O-succinyltransferase: metX (D7316_01503).
5) O-Succinyl-L-homoserine <=> L-Cystathionine. O-Succinyl-L-homoserine + L-Cysteine <=> L-Cystathionine + Succinate (R03260, EC 2.5.1.48). Catalysed by cystathionine gamma-synthase: metB (D7316_01614).
6) From the product of step 3: L-Homoserine <=> O-Phospho-L-homoserine. ATP + L-Homoserine <=> ADP + O-Phospho-L-homoserine (R01771, EC 2.7.1.39). Catalysed by homoserine kinase: thrB_1 (D7316_01354).
7) O-Phospho-L-homoserine <=> L-Cystathionine. Reaction R13363. No gene is listed for this step.
8) L-Cystathionine <=> L-Homocysteine. L-Cystathionine + H2O <=> L-Homocysteine + Ammonia + Pyruvate (R01286, EC 4.4.1.13). Catalysed by cysteine-S-conjugate beta-lyase: D7316_03563.
9) L-Homocysteine <=> L-Methionine. 5-Methyltetrahydrofolate + L-Homocysteine <=> Tetrahydrofolate + L-Methionine (R00946, EC 2.1.1.13). Catalysed by 5-methyltetrahydrofolate--homocysteine methyltransferase: metH (D7316_00986). Alternatively: 5-Methyltetrahydropteroyltri-L-glutamate + L-Homocysteine <=> Tetrahydropteroyltri-L-glutamate + L-Methionine (R04405, EC 2.1.1.14). Catalysed by 5-methyltetrahydropteroyltriglutamate--homocysteine methyltransferase: metE (D7316_01445).

## Gluconeogenesis, oxaloacetate => fructose-6P (module M00003, complete in this genome)
1) Oxaloacetate <=> Phosphoenolpyruvate. GTP + Oxaloacetate <=> GDP + Phosphoenolpyruvate + CO2 (R00431, EC 4.1.1.32). Catalysed by phosphoenolpyruvate carboxykinase (GTP): pckG (D7316_02962). Alternatively: ITP + Oxaloacetate <=> IDP + Phosphoenolpyruvate + CO2 (R00726, EC 4.1.1.32). Catalysed by phosphoenolpyruvate carboxykinase (GTP): pckG.
2) Phosphoenolpyruvate <=> 2-Phospho-D-glycerate. Reaction R00658 (eno_1, eno_2), as in step 9 of module M00001.
3) 2-Phospho-D-glycerate <=> 3-Phospho-D-glycerate. Reaction R01518 (gpmA_1), as in step 8 of module M00001.
4) 3-Phospho-D-glycerate <=> 3-Phospho-D-glyceroyl phosphate. Reaction R01512 (pgk), as in step 7 of module M00001.
5) 3-Phospho-D-glyceroyl phosphate <=> D-Glyceraldehyde 3-phosphate. Reaction R01061 (gapA), as in step 6 of module M00001.
6) D-Glyceraldehyde 3-phosphate <=> Glycerone phosphate. Reaction R01015 (tpiA), as in step 5 of module M00001.
7) Glycerone phosphate + D-Glyceraldehyde 3-phosphate <=> D-Fructose 1,6-bisphosphate. Reaction R01068 (fba), as in step 4 of module M00001.
8) D-Fructose 1,6-bisphosphate <=> D-Fructose 6-phosphate. D-Fructose 1,6-bisphosphate + H2O <=> D-Fructose 6-phosphate + Orthophosphate (R00762, EC 3.1.3.11). Catalysed by fructose-1,6-bisphosphatase II: glpX (D7316_01567).

## C5 isoprenoid biosynthesis, non-mevalonate pathway (module M00096, complete in this genome)
1) D-Glyceraldehyde 3-phosphate + Pyruvate <=> 1-Deoxy-D-xylulose 5-phosphate. Pyruvate + D-Glyceraldehyde 3-phosphate <=> 1-Deoxy-D-xylulose 5-phosphate + CO2 (R05636, EC 2.2.1.7). Catalysed by 1-deoxy-D-xylulose-5-phosphate synthase: dxs (D7316_00781).
2) 1-Deoxy-D-xylulose 5-phosphate <=> 2-C-Methyl-D-erythritol 4-phosphate. 2-C-Methyl-D-erythritol 4-phosphate + NADP+ <=> 1-Deoxy-D-xylulose 5-phosphate + NADPH + H+ (R05688, EC 1.1.1.267). Catalysed by 1-deoxy-D-xylulose-5-phosphate reductoisomerase: dxr (D7316_00635).
3) 2-C-Methyl-D-erythritol 4-phosphate <=> 4-(Cytidine 5'-diphospho)-2-C-methyl-D-erythritol. 2-C-Methyl-D-erythritol 4-phosphate + CTP <=> 4-(Cytidine 5'-diphospho)-2-C-methyl-D-erythritol + Diphosphate (R05633, EC 2.7.7.60). Catalysed by 2-C-methyl-D-erythritol 4-phosphate cytidylyltransferase: ispD (D7316_04557).
4) 4-(Cytidine 5'-diphospho)-2-C-methyl-D-erythritol <=> 2-Phospho-4-(cytidine 5'-diphospho)-2-C-methyl-D-erythritol. 4-(Cytidine 5'-diphospho)-2-C-methyl-D-erythritol + ATP <=> 2-Phospho-4-(cytidine 5'-diphospho)-2-C-methyl-D-erythritol + ADP (R05634, EC 2.7.1.148). Catalysed by 4-diphosphocytidyl-2-C-methyl-D-erythritol kinase: ispE (D7316_01753).
5) 2-Phospho-4-(cytidine 5'-diphospho)-2-C-methyl-D-erythritol <=> 2-C-Methyl-D-erythritol 2,4-cyclodiphosphate. 2-Phospho-4-(cytidine 5'-diphospho)-2-C-methyl-D-erythritol <=> 2-C-Methyl-D-erythritol 2,4-cyclodiphosphate + CMP (R05637, EC 4.6.1.12). Catalysed by 2-C-methyl-D-erythritol 2,4-cyclodiphosphate synthase: ispF (D7316_04558).
6) 2-C-Methyl-D-erythritol 2,4-cyclodiphosphate <=> 1-Hydroxy-2-methyl-2-butenyl 4-diphosphate. 2-C-Methyl-D-erythritol 2,4-cyclodiphosphate + 2 Reduced ferredoxin <=> 1-Hydroxy-2-methyl-2-butenyl 4-diphosphate + H2O + 2 Oxidized ferredoxin (R08689, EC 1.17.7.1). Catalysed by (E)-4-hydroxy-3-methylbut-2-enyl-diphosphate synthase: ispG (D7316_00637). Alternatively: 1-Hydroxy-2-methyl-2-butenyl 4-diphosphate + H2O + Oxidized flavodoxin <=> 2-C-Methyl-D-erythritol 2,4-cyclodiphosphate + Reduced flavodoxin (R10859, EC 1.17.7.3). Catalysed by (E)-4-hydroxy-3-methylbut-2-enyl-diphosphate synthase: ispG.
7) 1-Hydroxy-2-methyl-2-butenyl 4-diphosphate <=> Isopentenyl diphosphate. 1-Hydroxy-2-methyl-2-butenyl 4-diphosphate + 2 Reduced ferredoxin + 2 H+ <=> Isopentenyl diphosphate + 2 Oxidized ferredoxin + H2O (R05884, EC 1.17.7.4). Catalysed by 4-hydroxy-3-methylbut-2-en-1-yl diphosphate reductase: ispH1 (D7316_01560).
8) Isopentenyl diphosphate <=> Dimethylallyl diphosphate (R01123, EC 5.3.3.2). Catalysed by isopentenyl-diphosphate Delta-isomerase: idi (D7316_03185).

## Heme biosynthesis, bacteria, glutamyl-tRNA => coproporphyrin III => heme (module M00926, complete in this genome)
1) L-Glutamyl-tRNA(Glu) <=> (S)-4-Amino-5-oxopentanoate. L-Glutamyl-tRNA(Glu) + NADPH + H+ <=> (S)-4-Amino-5-oxopentanoate + tRNA(Glu) + NADP+ (R04109, EC 1.2.1.70). Catalysed by glutamyl-tRNA reductase: hemA (D7316_04598).
2) (S)-4-Amino-5-oxopentanoate <=> 5-Aminolevulinate. 5-Aminolevulinate <=> (S)-4-Amino-5-oxopentanoate (R02272, EC 5.4.3.8). Catalysed by glutamate-1-semialdehyde 2,1-aminomutase: hemL (D7316_04627), kat (D7316_04752).
3) 5-Aminolevulinate <=> Porphobilinogen. 2 5-Aminolevulinate <=> Porphobilinogen + 2 H2O (R00036, EC 4.2.1.24). Catalysed by porphobilinogen synthase: hemB (D7316_04601).
4) Porphobilinogen <=> Hydroxymethylbilane. 4 Porphobilinogen + H2O <=> Hydroxymethylbilane + 4 Ammonia (R00084, EC 2.5.1.61). Catalysed by hydroxymethylbilane synthase: hemC (D7316_04599).
5) Hydroxymethylbilane <=> Uroporphyrinogen III. Hydroxymethylbilane <=> Uroporphyrinogen III + H2O (R03165, EC 4.2.1.75). Catalysed by uroporphyrinogen-III synthase: D7316_05194; uroporphyrinogen III methyltransferase / synthase: cysG_2 (D7316_04600).
6) Uroporphyrinogen III <=> Coproporphyrinogen III. Uroporphyrinogen III <=> Coproporphyrinogen III + 4 CO2 (R03197, EC 4.1.1.37). Catalysed by uroporphyrinogen decarboxylase: hemE (D7316_00784).
7) Coproporphyrinogen III <=> Coproporphyrin III. Coproporphyrinogen III + 3 Oxygen <=> Coproporphyrin III + 3 Hydrogen peroxide (R04178, EC 1.3.3.15). Catalysed by protoporphyrinogen/coproporphyrinogen III oxidase: hemY (D7316_00785).
8) Coproporphyrin III <=> Fe-coproporphyrin III. Fe-coproporphyrin III + 2 H+ <=> Coproporphyrin III + Fe2+ (R11329, EC 4.99.1.9). Catalysed by protoporphyrin/coproporphyrin ferrochelatase: hemH (D7316_00939).
9) Fe-coproporphyrin III <=> Heme. Fe-coproporphyrin III + 2 Hydrogen peroxide <=> Heme + 2 CO2 + 4 H2O (R11522, EC 1.3.98.5). Catalysed by hydrogen peroxide-dependent heme synthase: D7316_00786.

## Deoxyribonucleotide biosynthesis, ADP/GDP/CDP/UDP => dATP/dGTP/dCTP/dUTP (module M00053, complete in this genome)
1) ADP <=> dADP. dADP + Thioredoxin disulfide + H2O <=> Thioredoxin + ADP (R02017, EC 1.17.4.1). Catalysed by ribonucleoside-diphosphate reductase alpha chain: nrdE (D7316_05400); ribonucleoside-diphosphate reductase beta chain: nrdB (D7316_02984), nrdF2 (D7316_05401).
2) dADP <=> dATP. ATP + dADP <=> ADP + dATP (R01137, EC 2.7.4.6). Catalysed by nucleoside-diphosphate kinase: ndkA (D7316_00570).
3) New starting compound: GDP <=> dGDP. dGDP + Thioredoxin disulfide + H2O <=> GDP + Thioredoxin (R02019, EC 1.17.4.1). Catalysed by ribonucleoside-diphosphate reductase alpha chain: nrdE; ribonucleoside-diphosphate reductase beta chain: nrdB, nrdF2.
4) dGDP <=> dGTP. ATP + dGDP <=> ADP + dGTP (R01857, EC 2.7.4.6). Catalysed by nucleoside-diphosphate kinase: ndkA.
5) New starting compound: CDP <=> dCDP. dCDP + Thioredoxin disulfide + H2O <=> Thioredoxin + CDP (R02024, EC 1.17.4.1). Catalysed by ribonucleoside-diphosphate reductase alpha chain: nrdE; ribonucleoside-diphosphate reductase beta chain: nrdB, nrdF2.
6) dCDP <=> dCTP. ATP + dCDP <=> ADP + dCTP (R02326, EC 2.7.4.6). Catalysed by nucleoside-diphosphate kinase: ndkA.
7) New starting compound: UDP <=> dUDP. dUDP + Thioredoxin disulfide + H2O <=> Thioredoxin + UDP (R02018, EC 1.17.4.1). Catalysed by ribonucleoside-diphosphate reductase alpha chain: nrdE; ribonucleoside-diphosphate reductase beta chain: nrdB, nrdF2.
8) dUDP <=> dUTP. ATP + dUDP <=> ADP + dUTP (R02331, EC 2.7.4.6). Catalysed by nucleoside-diphosphate kinase: ndkA.

## Siroheme biosynthesis, glutamyl-tRNA => siroheme (module M00846, complete in this genome)
1) L-Glutamyl-tRNA(Glu) <=> (S)-4-Amino-5-oxopentanoate. Reaction R04109 (hemA), as in step 1 of module M00926.
2) (S)-4-Amino-5-oxopentanoate <=> 5-Aminolevulinate. Reaction R02272 (hemL, kat), as in step 2 of module M00926.
3) 5-Aminolevulinate <=> Porphobilinogen. Reaction R00036 (hemB), as in step 3 of module M00926.
4) Porphobilinogen <=> Hydroxymethylbilane. Reaction R00084 (hemC), as in step 4 of module M00926.
5) Hydroxymethylbilane <=> Uroporphyrinogen III. Reaction R03165 (D7316_05194, cysG_2), as in step 5 of module M00926.
6) Uroporphyrinogen III <=> Precorrin 2. 2 S-Adenosyl-L-methionine + Uroporphyrinogen III <=> 2 S-Adenosyl-L-homocysteine + Precorrin 2 (R03194, EC 2.1.1.107). Catalysed by uroporphyrin-III C-methyltransferase / precorrin-2 dehydrogenase / sirohydrochlorin ferrochelatase: cysG_1 (D7316_00661); uroporphyrinogen III methyltransferase / synthase: cysG_2.
7) Precorrin 2 <=> Sirohydrochlorin. Precorrin 2 + NAD+ <=> Sirohydrochlorin + NADH + H+ (R03947, EC 1.3.1.76). Catalysed by uroporphyrin-III C-methyltransferase / precorrin-2 dehydrogenase / sirohydrochlorin ferrochelatase: cysG_1.
8) Sirohydrochlorin <=> Siroheme. Siroheme + 2 H+ <=> Fe2+ + Sirohydrochlorin (R02864, EC 4.99.1.4). Catalysed by uroporphyrin-III C-methyltransferase / precorrin-2 dehydrogenase / sirohydrochlorin ferrochelatase: cysG_1.

## Methylcitrate cycle (module M00982, complete in this genome)
1) Oxaloacetate + Propanoyl-CoA <=> 2-Methylcitrate. 2-Methylcitrate + CoA <=> Propanoyl-CoA + Oxaloacetate + H2O (R00931, EC 2.3.3.5). Catalysed by 2-methylcitrate synthase: gltA1.
2) 2-Methylcitrate <=> 2-Methyl-trans-aconitate. Reaction R11263. No gene is listed for this step.
3) 2-Methyl-trans-aconitate <=> (Z)-But-2-ene-1,2,3-tricarboxylate. Reaction R11264. No gene is listed for this step.
